Path2Models BMID000000142317: Methane metabolism
Organism: Corynebacterium urealyticum DSM 7111
20 reactions and 21 genes.
The model assigns no subsystems; reactions are grouped by the KEGG pathway of their KEGG reaction, so a group may be only a fragment of its pathway. Arrows are two-way because the pipeline did not curate directions.

- D-fructofuranose 1,6-bisphosphate(4-) ⇌ D-glyceraldehyde 3-phosphate + glycerone phosphate in the intracellular. D-fructose-1,6-bisphosphate D-glyceraldehyde-3-phosphate-lyase (glycerone-phosphate-forming) (EC 4.1.2.13), encoded by CU7111_1723.
- H(+) + D-fructofuranose 1,6-bisphosphate(4-) + ADP ⇌ ATP + beta-D-fructofuranose 6-phosphate(2-) in the intracellular. ATP:D-fructose-6-phosphate 1-phosphotransferase (EC 2.7.1.11), encoded by CU7111_0726 or CU7111_0605.
- H2O + D-fructofuranose 1,6-bisphosphate(4-) ⇌ beta-D-fructofuranose 6-phosphate(2-) + phosphate in the intracellular. D-Fructose-1,6-bisphosphate 1-phosphohydrolase (EC 3.1.3.11), encoded by CU7111_0605 or CU7111_0726.
- H(+) + NADH(2-) + oxaloacetate ⇌ NAD(+) + (S)-malate in the intracellular. (S)-malate:NAD+ oxidoreductase (EC 1.1.1.299, 1.1.1.37, 1.1.1.38), encoded by CU7111_1356.
- H(+) + NADH(2-) + 3-phospho-hydroxypyruvate ⇌ 3-phospho-D-glycerate + NAD(+) in the intracellular. 3-Phospho-D-glycerate:NAD+ 2-oxidoreductase (EC 1.1.1.95), encoded by CU7111_0745.
- 3-phospho-D-glycerate ⇌ 2-phospho-D-glycerate in the intracellular. 2-Phospho-D-glycerate 2,3-phosphomutase (EC 5.4.2.1, 5.4.2.4), encoded by CU7111_0142 or CU7111_0220 or CU7111_1279 or CU7111_1341.
- H2O + phosphoenolpyruvate ⇌ 2-phospho-D-glycerate in the intracellular. 2-phospho-D-glycerate hydro-lyase (phosphoenolpyruvate-forming) (EC 4.2.1.11), encoded by CU7111_0567.
- H(+) + NADH(2-) + formaldehyde ⇌ methanol + NAD(+) in the intracellular. methanol:NAD+ oxidoreductase (EC 1.1.1.244), encoded by CU7111_1815.
- hydrogen peroxide + formaldehyde ⇌ methanol + dioxygen in the intracellular. Methanol:oxygen oxidereductase (EC 1.1.3.13), encoded by CU7111_1815.
- 2 H(+) + 2 ferrocytochrome c + formaldehyde ⇌ methanol + 2 ferricytochrome c in the intracellular. methanol:ferricytochrome-c oxidoreductase (EC 1.1.2.7), encoded by CU7111_1815.
- 2-oxoglutarate + O-phospho-L-serine ⇌ 3-phospho-hydroxypyruvate + L-glutamate in the intracellular. 3-Phosphoserine:2-oxoglutarate aminotransferase (EC 2.6.1.52), encoded by CU7111_1502.
- H2O + O-phospho-L-serine ⇌ L-serine + phosphate in the intracellular. O-phospho-L-serine phosphohydrolase (EC 3.1.3.2, 3.1.3.26, 3.1.3.3, 3.1.3.8), encoded by CU7111_1428.
- (6R)-5,10-methylenetetrahydrofolate + H2O + glycine ⇌ L-serine + (6S)-5,6,7,8-tetrahydrofolate in the intracellular. 5,10-Methylenetetrahydrofolate:glycine hydroxymethyltransferase (EC 2.1.2.1), encoded by CU7111_0596 or CU7111_1731.
- H2O + glycine + 5,10-methylenetetrahydromethanopterin(3-) ⇌ L-serine + 5,6,7,8-tetrahydromethanopterin(3-) in the intracellular. 5,10-methylenetetrahydromethanopterin:glycine hydroxymethyltransferase (EC 2.1.2.-, 2.1.2.1), encoded by CU7111_0596.
- L-serine + glyoxylate ⇌ glycine + 3-hydroxypyruvate in the intracellular. L-Serine:glyoxylate aminotransferase (EC 2.6.1.45), encoded by CU7111_0596.
- CoA + acetyl phosphate(2-) ⇌ acetyl-CoA(4-) + phosphate in the intracellular. acetyl-CoA:phosphate acetyltransferase (EC 2.3.1.8), encoded by CU7111_1677.
- H(+) + CO(2) + reduced ferredoxin + acetyl-CoA(4-) ⇌ CoA + oxidized ferredoxin + pyruvate in the intracellular. pyruvate:ferredoxin 2-oxidoreductase (CoA-acetylating) (EC 1.2.7.-, 1.2.7.1), encoded by CU7111_1285 or CU7111_1773.
- H2O + pyruvate + ATP ⇌ 2 H(+) + AMP + phosphoenolpyruvate + phosphate in the intracellular. ATP:pyruvate,water phosphotransferase (EC 2.7.9.2), encoded by CU7111_1143.
- H(+) + oxaloacetate + phosphate ⇌ CO(2) + H2O + phosphoenolpyruvate in the intracellular. phosphate:oxaloacetate carboxy-lyase (adding phosphate;phosphoenolpyruvate-forming) (EC 4.1.1.31), encoded by CU7111_0179.
- acetyl phosphate(2-) + ADP ⇌ acetate + ATP in the intracellular. ATP:acetate phosphotransferase (EC 2.7.2.1, 2.7.2.15), encoded by CU7111_1676.

Genes: CU7111_1723, CU7111_0567, CU7111_0142, CU7111_0220, CU7111_1279, CU7111_1341, CU7111_0726, CU7111_0605, CU7111_1356, CU7111_0745, CU7111_1502, CU7111_1428, CU7111_0596, CU7111_1731, CU7111_1677, CU7111_1676, CU7111_1815, CU7111_1285, CU7111_1773, CU7111_0179, CU7111_1143